ROS detoxification in Bacillus subtilis subsp natto BEST195
Subsystem of AGORA2 Bacillus subtilis subsp natto BEST195, a genome-scale metabolic model of Bacillus subtilis subsp natto BEST195, version 2.01. It holds 3 reactions and 10 genes.

1. Superoxide Dismutase, EC 1.15.1.1
   2 proton + 2 superoxide => Hydrogen peroxide + O2  (cytosol)
   Genes: BSNT_RS12935 or BSNT_RS10800 or BSNT_RS10835

2. hydrogen peroxide reductase (thioredoxin), EC 1.11.1.7
   Hydrogen peroxide + Reduced thioredoxin => 2 Water + Oxidized thioredoxin  (cytosol)
   Genes: BSNT_RS16885 or BSNT_RS14520 or BSNT_RS03165 or BSNT_RS02590

3. Hydrogen-Peroxide:Hydrogen-Peroxide Oxidoreductase Ec:1.11.1.6
   2 Hydrogen peroxide => 2 Water + O2  (cytosol)
   Genes: BSNT_RS20750 or BSNT_RS20540 or BSNT_RS04920

Genes: BSNT_RS12935, BSNT_RS10800, BSNT_RS10835, BSNT_RS16885, BSNT_RS14520, BSNT_RS03165, BSNT_RS02590, BSNT_RS20750, BSNT_RS20540, BSNT_RS04920